Cardiolipin Biosynthesis CL(i-12:0/i-19:0/a-25:0/a-17:0)[rac] (SMP0524872)

Organism: Mus musculus
Category: Metabolite Pathway / Metabolic

Summary:
Cardiolipin (CL) is an important component of the inner mitochondrial membrane where it constitutes about 20% of the total lipid composition. It is essential for the optimal function of numerous enzymes that are involved in mitochondrial energy metabolism (Wikipedia). Cardiolipin biosynthesis occurs mainly in the mitochondria, but there also exists an alternative synthesis route for CDP-diacylglycerol that takes place in the endoplasmic reticulum. This second route may supplement this pathway. All membrane-localized enzymes are coloured dark green in the image. First, dihydroxyacetone phosphate (or glycerone phosphate) from glycolysis is used by the cytosolic enzyme glycerol-3-phosphate dehydrogenase [NAD(+)] to synthesize sn-glycerol 3-phosphate. Second, the mitochondrial outer membrane enzyme glycerol-3-phosphate acyltransferase esterifies an acyl-group to the sn-1 position of sn-glycerol 3-phosphate to form 1-acyl-sn-glycerol 3-phosphate (lysophosphatidic acid or LPA). Third, the enzyme 1-acyl-sn-glycerol-3-phosphate acyltransferase converts LPA into phosphatidic acid (PA or 1,2-diacyl-sn-glycerol 3-phosphate) by esterifying an acyl-group to the sn-2 position of the glycerol backbone. PA is then transferred to the inner mitochondrial membrane to continue cardiolipin synthesis. Fourth, magnesium-dependent phosphatidate cytidylyltransferase catalyzes the conversion of PA into CDP-diacylglycerol. Fifth, CDP-diacylglycerol--glycerol-3-phosphate 3-phosphatidyltransferase synthesizes phosphatidylglycerophosphate (PGP). Sixth, phosphatidylglycerophosphatase and protein-tyrosine phosphatase dephosphorylates PGP to form phosphatidylglycerol (PG). Last, cardiolipin synthase catalyzes the synthesis of cardiolipin by transferring a phosphatidyl group from a second CDP-diacylglycerol to PG. It requires a divalent metal cation cofactor.

References:
PMID 3027100, PMID 3755721, PMID 3015943, PMID 1721057, PMID 16682971, PMID 16141072